One subsystem of Path2Models BMID000000141279, a genome-scale metabolic model of Melissococcus plutonius (strain DAT561): 4 reactions and 4 genes.
The model assigns no subsystems; reactions are grouped by the KEGG pathway of their KEGG reaction, so a group may be only a fragment of its pathway. Arrows are two-way because the pipeline did not curate directions.

- H(+) + dTDP-4-dehydro-6-deoxy-L-mannose(2-) + NADPH <-> NADP(+) + dTDP-6-deoxy-beta-L-mannose in the intracellular. dTDP-6-deoxy-L-talose:NADP+ 4-oxidoreductase (EC 1.1.1.133, 1.1.1.134), encoded by MPD5_1132. KEGG R02776, R02777.
- dTDP-4-dehydro-6-deoxy-L-mannose(2-) <-> dTDP-4-dehydro-6-deoxy-alpha-D-glucose in the intracellular. dTDP-4-dehydro-6-deoxy-D-glucose 3,5-epimerase (EC 5.1.3.13), encoded by MPD5_1134. KEGG R06514.
- H2O + dTDP-4-dehydro-6-deoxy-alpha-D-glucose <-> dTDP-alpha-D-glucose in the intracellular. dTDPglucose 4,6-hydro-lyase (EC 4.2.1.46), encoded by MPD5_1133. KEGG R06513.
- H(+) + diphosphate(3-) + dTDP-alpha-D-glucose <-> H(+) + dTTP(3-) + alpha-D-glucose 1-phosphate(2-) in the intracellular. dTTP:alpha-D-glucose-1-phosphate thymidylyltransferase (EC 2.7.7.24, 2.7.7.33), encoded by MPD5_1135. KEGG R02328.

Subsystem: Polyketide sugar unit biosynthesis